# Cardiolipin Biosynthesis CL(i-13:0/a-17:0/a-21:0/a-13:0) (SMP0055981, PW056898)

Organism: Homo sapiens
Category: Disease

## Description
Cardiolipin (CL) is an important component of the inner mitochondrial membrane where it constitutes about 20% of the total lipid composition. It is essential for the optimal function of numerous enzymes that are involved in mitochondrial energy metabolism. (Wikipedia) Cardiolipin biosynthesis occurs mainly in the mitochondria, but there also exists an alternative synthesis route for CDP-diacylglycerol that takes place in the endoplasmic reticulum. This second route may supplement this pathway. All membrane-localized enzymes are coloured dark green in the image. First, dihydroxyacetone phosphate (or glycerone phosphate) from glycolysis is used by the cytosolic enzyme glycerol-3-phosphate dehydrogenase [NAD(+)] to synthesize sn-glycerol 3-phosphate. Second, the mitochondrial outer membrane enzyme glycerol-3-phosphate acyltransferase esterifies an acyl-group to the sn-1 position of sn-glycerol 3-phosphate to form 1-acyl-sn-glycerol 3-phosphate (lysophosphatidic acid or LPA). Third, the enzyme 1-acyl-sn-glycerol-3-phosphate acyltransferase converts LPA into phosphatidic acid (PA or 1,2-diacyl-sn-glycerol 3-phosphate) by esterifying an acyl-group to the sn-2 position of the glycerol backbone. PA is then transferred to the inner mitochondrial membrane to continue cardiolipin synthesis. Fourth, magnesium-dependent phosphatidate cytidylyltransferase catalyzes the conversion of PA into CDP-diacylglycerol. Fifth, CDP-diacylglycerol--glycerol-3-phosphate 3-phosphatidyltransferase synthesizes phosphatidylglycerophosphate (PGP). Sixth, phosphatidylglycerophosphatase and protein-tyrosine phosphatase dephosphorylates PGP to form phosphatidylglycerol (PG). Last, cardiolipin synthase catalyzes the synthesis of cardiolipin by transferring a phosphatidyl group from a second CDP-diacylglycerol to PG. It requires a divalent metal cation cofactor. Newly synthesized cardiolipins undergo remodeling, a process carried out by the enzyme tafazzin. A mutated tafazzin gene disrupts this post-synthetic remodeling and causes Barth syndrome (BTHS), an X-linked human disease (PMID: 16973164). BTHS patients seem to lack acyl specificity and consequently, many potential cardiolipin species can exist (PMID: 16226238).

## Steps
1. NADH + Dihydroxyacetone phosphate + Hydrogen Ion => NAD + Glycerol 3-phosphate; enzyme: Glycerol-3-phosphate dehydrogenase [NAD(+)], cytoplasmic (GPD1)
2. Isotridecanoyl-CoA + Glycerol 3-phosphate => Coenzyme A + LPA(i-13:0/0:0); enzyme: Glycerol-3-phosphate acyltransferase 1, mitochondrial (GPAM)
3. Anteisoheptadecanoyl-CoA + LPA(i-13:0/0:0) => Coenzyme A + PA(i-13:0/a-17:0); enzyme: 1-acyl-sn-glycerol-3-phosphate acyltransferase epsilon (AGPAT5)
4. Cytidine triphosphate + PA(i-13:0/a-17:0) => CDP-DG(i-13:0/a-17:0) + Pyrophosphate; enzyme: Phosphatidate cytidylyltransferase 2 (CDS2); EC 2.7.7.41
5. CDP-DG(i-13:0/a-17:0) + Glycerol 3-phosphate => Cytidine monophosphate + PGP(i-13:0/a-17:0); enzyme: CDP-diacylglycerol--glycerol-3-phosphate 3-phosphatidyltransferase, mitochondrial (PGS1); EC 2.7.8.5
6. Water + PGP(i-13:0/a-17:0) => PG(i-13:0/a-17:0) + Phosphate; enzyme: Phosphatidylglycerophosphatase and protein-tyrosine phosphatase 1 (PTPMT1)
7. PG(i-13:0/a-17:0) + CDP-DG(a-21:0/a-13:0) => Cytidine monophosphate + CL(i-13:0/a-17:0/a-21:0/a-13:0); enzyme: Cardiolipin synthase (CRLS1)

## Linked pathways
Glycolysis via Dihydroxyacetone phosphate

## Proteins
Phosphatidate cytidylyltransferase 2 (CDS2, O95674); Cardiolipin synthase (CRLS1, Q9UJA2); CDP-diacylglycerol--glycerol-3-phosphate 3-phosphatidyltransferase, mitochondrial (PGS1, Q32NB8); Glycerol-3-phosphate acyltransferase 1, mitochondrial (GPAM, Q9HCL2); Glycerol-3-phosphate dehydrogenase [NAD(+)], cytoplasmic (GPD1, P21695); Phosphatidylglycerophosphatase and protein-tyrosine phosphatase 1 (PTPMT1, Q8WUK0); 1-acyl-sn-glycerol-3-phosphate acyltransferase epsilon (AGPAT5, Q9NUQ2)

## Metabolites
Anteisoheptadecanoyl-CoA; CDP-DG(a-21:0/a-13:0); CDP-DG(i-13:0/a-17:0); CL(i-13:0/a-17:0/a-21:0/a-13:0); Coenzyme A; Cytidine monophosphate; Cytidine triphosphate; Dihydroxyacetone phosphate; Glycerol 3-phosphate; Hydrogen Ion; Isotridecanoyl-CoA; LPA(i-13:0/0:0); NAD; NADH; PA(i-13:0/a-17:0); PG(i-13:0/a-17:0); PGP(i-13:0/a-17:0); Phosphate; Pyrophosphate; Water

## References
PMID 16678169, PMID 21173190, PMID 22409430, PMID 18238778, PMID 16460752, PMID 24549054, PMID 7772607, PMID 14702039, PMID 17974005